One subsystem of R_gnavus (DriesClose/Validation-PaRMMoSaHN), a genome-scale metabolic model of an organism or community that the file does not name: 6 reactions and 6 genes.

1. 5,6-Dihydrouracil:NADP+ oxidoreductase, EC 1.3.1.2
   NADP + Hydrouracil ⇌ H+ + NADPH + Uracil  (cytosol)
   Genes: (BPNJPA_01530 or BPNJPA_09005) and (BPNJPA_04975 or BPNJPA_11495 or BPNJPA_14565)

2. 5,6-Dihydrothymine:NADP+ oxidoreductase, EC 1.3.1.2
   NADP + Dihydrothymine ⇌ H+ + NADPH + Thymine  (cytosol)
   Genes: (BPNJPA_01530 or BPNJPA_09005) and (BPNJPA_04975 or BPNJPA_11495 or BPNJPA_14565)

3. 5,6-Dihydrouracil amidohydrolase, EC 3.5.2.2
   H2O + Hydrouracil → H+ + 3-Ureidopropanoate  (cytosol)
   Genes: BPNJPA_03360

4. 5,6-Dihydrothymine amidohydrolase, EC 3.5.2.2
   H2O + Dihydrothymine ⇌ H+ + 3-Ureidoisobutyrate  (cytosol)
   Genes: BPNJPA_03360

5. 5,6-dihydro-5-fluorouracil:NADP+ 5-oxidoreductase, EC 1.3.1.2
   H+ + NADPH + 5-FU ⇌ NADP + 5-Fluorodihydrouracil  (cytosol)
   Genes: (BPNJPA_01530 or BPNJPA_09005) and (BPNJPA_04975 or BPNJPA_11495 or BPNJPA_14565)

6. 5,6-dihydro-5-fluorouracil amidohydrolase, EC 3.5.2.2
   H2O + 5-Fluorodihydrouracil ⇌ H+ + 2-Fluoro-3-ureidopropionic acid  (cytosol)
   Genes: BPNJPA_03360

Genes: BPNJPA_01530, BPNJPA_09005, BPNJPA_04975, BPNJPA_11495, BPNJPA_14565, BPNJPA_03360

Subsystem: thymine degradation